One subsystem of Lactobacillus plantarum strain UBA4900 (Tjmoutinho/Lactobacillus), a genome-scale metabolic model of Lactiplantibacillus plantarum: 6 reactions and 4 genes.
The model file names no subsystems; reactions are grouped by the subsystem or pathway that their identifiers have in BiGG, VMH, KEGG or MetaCyc, so a group may be only a fragment of its pathway.

reaction | equation | compartment | EC | gene rule | PMID
chenodeoxycholoyltaurine amidohydrolase | H2O + Taurochenodeoxycholate ⇌ Taurine + Chenodiol | cytosol | 3.5.1.24, 3.5.1.74 | 1590_._592_._peg_._851 | -
Taurocholate amidohydrolase | H2O + Taurocholate ⇌ Taurine + Cholate | cytosol | 3.5.1.24 | 1590_._592_._peg_._851 | -
Glycocholate amidohydrolase | H2O + Glycocholate ⇌ Glycine + Cholate | cytosol | 3.5.1.24 | 1590_._592_._peg_._851 | -
Glycochenodeoxycholate amidohydrolase | H2O + Glycochenodeoxycholate ⇌ Glycine + Chenodiol | cytosol | 3.5.1.24 | 1590_._592_._peg_._851 | -
3alpha,7alpha,12alpha-trihydroxy-5beta-cholanoyl-CoA:propanoyl-CoA C-acyltransferase | Propionyl-CoA + Choloyl-CoA ⇌ CoA + 3alpha,7alpha,12alpha-Trihydroxy-5beta-24-oxocholestanoyl-CoA | cytosol | 2.3.1.176 | 1590_._592_._peg_._2156 or 1590_._592_._peg_._2854 or 1590_._592_._peg_._981 | -
Propanoyl-CoA:acetyl-CoA C-acyltransferase | Propionyl-CoA + Chenodeoxycholoyl-CoA ⇌ CoA + 3alpha,7alpha-Dihydroxy-5beta-24-oxocholestanoyl-CoA | cytosol | 2.3.1.176 | 1590_._592_._peg_._2156 or 1590_._592_._peg_._2854 or 1590_._592_._peg_._981 | -

Genes: 1590_._592_._peg_._851, 1590_._592_._peg_._2156, 1590_._592_._peg_._2854, 1590_._592_._peg_._981

Subsystem: Primary bile acid biosynthesis